beta-Alanine metabolism in Agrilactobacillus composti DSM 18527 = JCM 14202
Subsystem of Lactobacillus composti DSM 18527 = JCM 14202 (Tjmoutinho/Lactobacillus), a genome-scale metabolic model of Agrilactobacillus composti DSM 18527 = JCM 14202. It holds 3 reactions and 3 genes.
The model file names no subsystems; reactions are grouped by the subsystem or pathway that their identifiers have in BiGG, VMH, KEGG or MetaCyc, so a group may be only a fragment of its pathway.

1. N-Acetyl-beta-alanine amidohydrolase, EC 3.5.1.21
   H2O + N-Acetyl-beta-alanine ⇌ Acetate + beta-Alanine  (cytosol)
   Genes: 1423734_._3_._peg_._1936

2. 3-aminopropanal:NAD+ oxidoreductase, EC 1.2.1.-, 1.2.1.19, 1.2.1.3
   NADH + 2 H+ + beta-Alanine ⇌ H2O + NAD + 3-Aminopropanal  (cytosol)
   Genes: 1423734_._3_._peg_._1606

3. beta-alanyl-CoA ammonia-lyase (acryloyl-CoA-forming), EC 4.3.1.6
   beta-Alanyl-CoA ⇌ NH3 + Acrylyl-CoA  (cytosol)
   Genes: 1423734_._3_._peg_._3226